Pathway: Biosynthesis of nucleotide sugars - Aquidulcibacter paucihalophilus
KEGG pathway apah01250
Organism: Aquidulcibacter paucihalophilus (Prokaryotes > Bacteria > Alphaproteobacteria > Aquidulcibacter)
Genes are placed on KEGG's reference pathway by orthology. The organism may not use every step.
Class: Pathway map

## UDP-MurNAc biosynthesis, Fru-6P => UDP-MurNAc (module M00995, complete in this genome)
(1) D-Fructose 6-phosphate => D-Glucosamine 6-phosphate. L-Glutamine + D-Fructose 6-phosphate <=> L-Glutamate + D-Glucosamine 6-phosphate (R00768, EC 2.6.1.16). Catalysed by glutamine---fructose-6-phosphate transaminase (isomerizing): glmS (KB221_02690).
(2) D-Glucosamine 6-phosphate => alpha-D-Glucosamine 1-phosphate. alpha-D-Glucosamine 1-phosphate <=> D-Glucosamine 6-phosphate (R02060, EC 5.4.2.10). Catalysed by phosphoglucosamine mutase: glmM (KB221_02695).
(3) alpha-D-Glucosamine 1-phosphate => N-Acetyl-alpha-D-glucosamine 1-phosphate. Acetyl-CoA + alpha-D-Glucosamine 1-phosphate <=> CoA + N-Acetyl-alpha-D-glucosamine 1-phosphate (R05332, EC 2.3.1.157). Catalysed by bifunctional UDP-N-acetylglucosamine pyrophosphorylase / glucosamine-1-phosphate N-acetyltransferase: glmU (KB221_06515).
(4) N-Acetyl-alpha-D-glucosamine 1-phosphate => UDP-N-acetyl-alpha-D-glucosamine. UTP + N-Acetyl-alpha-D-glucosamine 1-phosphate <=> Diphosphate + UDP-N-acetyl-alpha-D-glucosamine (R00416, EC 2.7.7.23). Catalysed by bifunctional UDP-N-acetylglucosamine pyrophosphorylase / glucosamine-1-phosphate N-acetyltransferase: glmU.
(5) UDP-N-acetyl-alpha-D-glucosamine => UDP-N-acetyl-3-(1-carboxyvinyl)-D-glucosamine. Phosphoenolpyruvate + UDP-N-acetyl-alpha-D-glucosamine <=> UDP-N-acetyl-3-(1-carboxyvinyl)-D-glucosamine + Orthophosphate (R00660, EC 2.5.1.7). Catalysed by UDP-N-acetylglucosamine 1-carboxyvinyltransferase: murA (KB221_11220).
(6) UDP-N-acetyl-3-(1-carboxyvinyl)-D-glucosamine => UDP-N-acetylmuramate. UDP-N-acetylmuramate + NAD+ <=> UDP-N-acetyl-3-(1-carboxyvinyl)-D-glucosamine + NADH + H+ (R03191, EC 1.3.1.98). Catalysed by UDP-N-acetylmuramate dehydrogenase: murB (KB221_05490). Alternatively: UDP-N-acetylmuramate + NADP+ <=> UDP-N-acetyl-3-(1-carboxyvinyl)-D-glucosamine + NADPH + H+ (R03192, EC 1.3.1.98). Catalysed by UDP-N-acetylmuramate dehydrogenase: murB.

## UDP-Glc biosynthesis, Glc => UDP-Glc (module M00549, complete in this genome)
(1) alpha-D-Glucose => alpha-D-Glucose 6-phosphate. ATP + alpha-D-Glucose <=> ADP + alpha-D-Glucose 6-phosphate (R01786, EC 2.7.1.2). Catalysed by glucokinase: glk (KB221_03230).
(2) alpha-D-Glucose 6-phosphate => D-Glucose 1-phosphate. D-Glucose 1-phosphate <=> alpha-D-Glucose 6-phosphate (R00959, EC 5.4.2.2). Catalysed by phosphomannomutase / phosphoglucomutase: KB221_02710.
(3) D-Glucose 1-phosphate => UDP-glucose. UTP + D-Glucose 1-phosphate <=> Diphosphate + UDP-glucose (R00289, EC 2.7.7.9). Catalysed by UTP--glucose-1-phosphate uridylyltransferase: galU (KB221_02685).

## UDP-GlcA/GalA biosynthesis, UDP-Glc => UDP-GlcA => UDP-GalA (module M00999, complete in this genome)
(1) UDP-glucose => UDP-glucuronate. UDP-glucose + H2O + 2 NAD+ <=> UDP-glucuronate + 2 NADH + 2 H+ (R00286, EC 1.1.1.22). Catalysed by UDPglucose 6-dehydrogenase: KB221_03560, KB221_14580.
(2) UDP-glucuronate <=> UDP-D-galacturonate (R01385, EC 5.1.3.6). Catalysed by UDP-glucuronate 4-epimerase: KB221_03410.

## ADP-LDmanHep biosynthesis, sedoheptulose-7P => ADP-LDmanHep (module M00064, partly present)
(1) Sedoheptulose 7-phosphate => D-glycero-beta-D-manno-Heptose 7-phosphate. Reaction R05645. No gene is listed for this step.
(2) D-glycero-beta-D-manno-Heptose 7-phosphate => D-glycero-beta-D-manno-Heptose 1,7-bisphosphate. ATP + D-glycero-beta-D-manno-Heptose 7-phosphate <=> ADP + D-glycero-beta-D-manno-Heptose 1,7-bisphosphate (R05646, EC 2.7.1.167). Catalysed by D-beta-D-heptose 7-phosphate kinase / D-beta-D-heptose 1-phosphate adenosyltransferase: rfaE2 (KB221_09995).
(3) D-glycero-beta-D-manno-Heptose 1,7-bisphosphate => D-glycero-beta-D-manno-Heptose 1-phosphate. D-glycero-beta-D-manno-Heptose 1,7-bisphosphate + H2O <=> D-glycero-beta-D-manno-Heptose 1-phosphate + Orthophosphate (R05647, EC 3.1.3.82). Catalysed by D-glycero-D-manno-heptose 1,7-bisphosphate phosphatase: KB221_01865.
(4) D-glycero-beta-D-manno-Heptose 1-phosphate => ADP-D-glycero-beta-D-manno-heptose. ATP + D-glycero-beta-D-manno-Heptose 1-phosphate <=> Diphosphate + ADP-D-glycero-beta-D-manno-heptose (R05644, EC 2.7.7.70). Catalysed by D-beta-D-heptose 7-phosphate kinase / D-beta-D-heptose 1-phosphate adenosyltransferase: rfaE2.
(5) ADP-D-glycero-beta-D-manno-heptose <=> ADP-L-glycero-beta-D-manno-heptose (R05176, EC 5.1.3.20). Catalysed by ADP-L-glycero-D-manno-heptose 6-epimerase: rfaD (KB221_09990).

## CMP-KDO biosynthesis, ribulose-5P => CMP-KDO (module M00063, partly present)
(1) D-Ribulose 5-phosphate => D-Arabinose 5-phosphate. D-Arabinose 5-phosphate <=> D-Ribulose 5-phosphate (R01530, EC 5.3.1.13). Catalysed by arabinose-5-phosphate isomerase: KB221_14625.
(2) D-Arabinose 5-phosphate => 3-Deoxy-D-manno-octulosonate 8-phosphate. 3-Deoxy-D-manno-octulosonate 8-phosphate + Orthophosphate <=> Phosphoenolpyruvate + D-Arabinose 5-phosphate + H2O (R03254, EC 2.5.1.55). Catalysed by 2-dehydro-3-deoxyphosphooctonate aldolase (KDO 8-P synthase): kdsA (KB221_10000).
(3) 3-Deoxy-D-manno-octulosonate 8-phosphate => 3-Deoxy-D-manno-octulosonate. Reaction R03350. No gene is listed for this step.
(4) 3-Deoxy-D-manno-octulosonate => CMP-3-deoxy-D-manno-octulosonate. CTP + 3-Deoxy-D-manno-octulosonate <=> Diphosphate + CMP-3-deoxy-D-manno-octulosonate (R03351, EC 2.7.7.38). Catalysed by 3-deoxy-manno-octulosonate cytidylyltransferase (CMP-KDO synthetase): KB221_14730.

## UDP-MurNAc biosynthesis, anhMurNAc => UDP-MurNAc (module M00996, partly present)
(1) 1,6-Anhydro-N-acetyl-beta-muramate => N-Acetylmuramic acid 6-phosphate. Reaction R12755. No gene is listed for this step.
(2) N-Acetylmuramic acid 6-phosphate => N-Acetylmuramate. Reaction R11785. No gene is listed for this step.
(3) N-Acetylmuramate => N-Acetylmuramic acid alpha-1-phosphate. N-Acetylmuramate + ATP <=> N-Acetylmuramic acid alpha-1-phosphate + ADP (R11024, EC 2.7.1.221). Catalysed by N-acetylmuramate 1-kinase: KB221_01535.
(4) N-Acetylmuramic acid alpha-1-phosphate => UDP-N-acetylmuramate. N-Acetylmuramic acid alpha-1-phosphate + UTP <=> UDP-N-acetylmuramate + Diphosphate (R11025, EC 2.7.7.99). Catalysed by N-acetyl-alpha-D-muramate 1-phosphate uridylyltransferase: KB221_01530.

## Further reactions
UDP-N-acetyl-alpha-D-glucosamine => UDP-2-acetamido-2,6-dideoxy-beta-L-arabino-hexos-4-ulose. UDP-N-acetyl-alpha-D-glucosamine <=> UDP-2-acetamido-2,6-dideoxy-beta-L-arabino-hexos-4-ulose + H2O (R09697, EC 4.2.1.115). Catalysed by UDP-N-acetylglucosamine 4,6-dehydratase: pseB (KB221_03500).
Pseudaminic acid => CMP-pseudaminic acid. Pseudaminic acid + CTP <=> CMP-pseudaminic acid + Diphosphate (R09843, EC 2.7.7.81). Catalysed by pseudaminic acid cytidylyltransferase: pseF (KB221_03510).
dTDP-glucose => dTDP-4-oxo-6-deoxy-D-glucose. dTDP-glucose <=> dTDP-4-oxo-6-deoxy-D-glucose + H2O (R06513, EC 4.2.1.46). Catalysed by dTDP-glucose 4,6-dehydratase: KB221_03550.
UDP-2-acetamido-2-deoxy-alpha-D-ribo-hex-3-uluronate => UDP-2-acetamido-3-amino-2,3-dideoxy-alpha-D-glucuronate. UDP-2-acetamido-2-deoxy-alpha-D-ribo-hex-3-uluronate + L-Glutamate <=> UDP-2-acetamido-3-amino-2,3-dideoxy-alpha-D-glucuronate + 2-Oxoglutarate (R10141, EC 2.6.1.98). Catalysed by UDP-2-acetamido-2-deoxy-ribo-hexuluronate aminotransferase: KB221_01870.
D-Mannose 6-phosphate <=> D-Mannose 1-phosphate (R01818, EC 5.4.2.8). Catalysed by phosphomannomutase / phosphoglucomutase: KB221_02710.
D-glycero-alpha-D-manno-Heptose 1,7-bisphosphate => D-glycero-alpha-D-manno-Heptose 1-phosphate. D-glycero-alpha-D-manno-Heptose 1,7-bisphosphate + H2O <=> D-glycero-alpha-D-manno-Heptose 1-phosphate + Orthophosphate (R09771, EC 3.1.3.83). Catalysed by D-glycero-D-manno-heptose 1,7-bisphosphate phosphatase: KB221_01865.
UDP-glucuronate => UDP-D-xylose. UDP-glucuronate <=> UDP-D-xylose + CO2 (R01384, EC 4.1.1.35). Catalysed by UDP-glucuronate decarboxylase: KB221_03475.
alpha-D-Glucose 6-phosphate <=> D-Fructose 6-phosphate (R13199, EC 5.3.1.9). Catalysed by glucose-6-phosphate isomerase: pgi (KB221_00590).
UDP-glucose => UDP-6-sulfoquinovose. UDP-glucose + Sulfite <=> UDP-6-sulfoquinovose + H2O (R05775, EC 3.13.1.1). Catalysed by UDP-sulfoquinovose synthase: KB221_02600.
N-Acetyl-D-glucosamine => N-Acetyl-alpha-D-glucosamine 1-phosphate. N-Acetyl-D-glucosamine + ATP <=> N-Acetyl-alpha-D-glucosamine 1-phosphate + ADP (R08968, EC 2.7.1.162, 2.7.1.-). Catalysed by N-acetylmuramate 1-kinase: KB221_01535.
D-Fructose => D-Fructose 6-phosphate. ATP + D-Fructose <=> ADP + D-Fructose 6-phosphate (R00760, EC 2.7.1.4). Catalysed by fructokinase: KB221_11490.

## Modules complete in this genome
UDP-Glc biosynthesis, Glc => UDP-Glc (M00549)
UDP-GlcNAc biosynthesis, prokaryotes, Fru-6P => UDP-GlcNAc (M00909)
UDP-MurNAc biosynthesis, Fru-6P => UDP-MurNAc (M00995)
UDP-GlcA/GalA biosynthesis, UDP-Glc => UDP-GlcA => UDP-GalA (M00999)
